Biosynthesis of amino acids - Pseudomonas stagnisoli
KEGG pathway pstp01230
Organism: Pseudomonas stagnisoli (Prokaryotes > Bacteria > other Gammaproteobacteria > Pseudomonas)
Genes are placed on KEGG's reference pathway by orthology. The organism may not use every step.
Only part of this genome's gene assignments is listed here.
Class: Pathway map

[Lysine biosynthesis, succinyl-DAP pathway, aspartate => lysine (module M00016, complete in this genome)]
1) L-Aspartate => 4-Phospho-L-aspartate. Reaction R00480.
2) 4-Phospho-L-aspartate => L-Aspartate 4-semialdehyde. L-Aspartate 4-semialdehyde + Orthophosphate + NADP+ <=> 4-Phospho-L-aspartate + NADPH + H+ (R02291, EC 1.2.1.11). Catalysed by aspartate-semialdehyde dehydrogenase: asd (ACOAPY_08585).
3) L-Aspartate 4-semialdehyde => (2S,4S)-4-Hydroxy-2,3,4,5-tetrahydrodipicolinate. Reaction R10147.
4) (2S,4S)-4-Hydroxy-2,3,4,5-tetrahydrodipicolinate => 2,3,4,5-Tetrahydrodipicolinate. 2,3,4,5-Tetrahydrodipicolinate + NAD+ + H2O <=> (2S,4S)-4-Hydroxy-2,3,4,5-tetrahydrodipicolinate + NADH + H+ (R04198, EC 1.17.1.8). Catalysed by 4-hydroxy-tetrahydrodipicolinate reductase: dapB (ACOAPY_04935). Alternatively: 2,3,4,5-Tetrahydrodipicolinate + NADP+ + H2O <=> (2S,4S)-4-Hydroxy-2,3,4,5-tetrahydrodipicolinate + NADPH + H+ (R04199, EC 1.17.1.8). Catalysed by 4-hydroxy-tetrahydrodipicolinate reductase: dapB.
5) 2,3,4,5-Tetrahydrodipicolinate => N-Succinyl-2-L-amino-6-oxoheptanedioate. Succinyl-CoA + 2,3,4,5-Tetrahydrodipicolinate + H2O <=> CoA + N-Succinyl-2-L-amino-6-oxoheptanedioate (R04365, EC 2.3.1.117). Catalysed by 2,3,4,5-tetrahydropyridine-2,6-dicarboxylate N-succinyltransferase: dapD (ACOAPY_16055).
6) N-Succinyl-2-L-amino-6-oxoheptanedioate => N-Succinyl-LL-2,6-diaminoheptanedioate. Reaction R04475.
7) N-Succinyl-LL-2,6-diaminoheptanedioate => LL-2,6-Diaminoheptanedioate. Reaction R02734.
8) LL-2,6-Diaminoheptanedioate <=> meso-2,6-Diaminoheptanedioate (R02735, EC 5.1.1.7). Catalysed by diaminopimelate epimerase: dapF (ACOAPY_02070).
9) meso-2,6-Diaminoheptanedioate => L-Lysine. Reaction R00451.

[Citrate cycle, first carbon oxidation, oxaloacetate => 2-oxoglutarate (module M00010, complete in this genome)]
1) Oxaloacetate + Acetyl-CoA => Citrate. Citrate + CoA <=> Acetyl-CoA + H2O + Oxaloacetate (R00351, EC 2.3.3.5). Catalysed by 2-methylcitrate synthase: prpC (ACOAPY_11400).
2) Citrate => Isocitrate. Citrate <=> cis-Aconitate + H2O (R01325, EC 4.2.1.3). Catalysed by aconitate hydratase 2 / 2-methylisocitrate dehydratase: acnB (ACOAPY_13135). Then: Isocitrate <=> cis-Aconitate + H2O (R01900, EC 4.2.1.3). Catalysed by aconitate hydratase 2 / 2-methylisocitrate dehydratase: acnB. Alternatively: Citrate <=> Isocitrate (R01324, EC 4.2.1.3). Catalysed by aconitate hydratase 2 / 2-methylisocitrate dehydratase: acnB.
3) Isocitrate => 2-Oxoglutarate. Isocitrate + NADP+ <=> Oxalosuccinate + NADPH + H+ (R01899, EC 1.1.1.42). Catalysed by isocitrate dehydrogenase: icd (ACOAPY_12660). Then: Oxalosuccinate <=> 2-Oxoglutarate + CO2 (R00268, EC 1.1.1.42). Catalysed by isocitrate dehydrogenase: icd. Alternatively: Isocitrate + NADP+ <=> 2-Oxoglutarate + CO2 + NADPH + H+ (R00267, EC 1.1.1.42). Catalysed by isocitrate dehydrogenase: icd.

[Ornithine biosynthesis, glutamate => ornithine (module M00028, partly present)]
1) L-Glutamate => N-Acetyl-L-glutamate. Acetyl-CoA + L-Glutamate <=> CoA + N-Acetyl-L-glutamate (R00259, EC 2.3.1.1). Catalysed by amino-acid N-acetyltransferase: argA (ACOAPY_19970).
2) N-Acetyl-L-glutamate => N-Acetyl-L-glutamate 5-phosphate. ATP + N-Acetyl-L-glutamate <=> ADP + N-Acetyl-L-glutamate 5-phosphate (R02649, EC 2.7.2.8). Catalysed by acetylglutamate kinase: argB (ACOAPY_01690).
3) N-Acetyl-L-glutamate 5-phosphate => N-Acetyl-L-glutamate 5-semialdehyde. N-Acetyl-L-glutamate 5-semialdehyde + Orthophosphate + NADP+ <=> N-Acetyl-L-glutamate 5-phosphate + NADPH + H+ (R03443, EC 1.2.1.38). Catalysed by N-acetyl-gamma-glutamyl-phosphate reductase: argC (ACOAPY_03215).
4) N-Acetyl-L-glutamate 5-semialdehyde => N-Acetylornithine. Reaction R02283.
5) N-Acetylornithine => L-Ornithine. Reaction R00669 or R02282.

[Serine biosynthesis, glycerate-3P => serine (module M00020, partly present)]
1) 3-Phospho-D-glycerate <=> 3-Phosphonooxypyruvate. Reaction R01513.
2) 3-Phosphonooxypyruvate <=> O-Phospho-L-serine. O-Phospho-L-serine + 2-Oxoglutarate <=> 3-Phosphonooxypyruvate + L-Glutamate (R04173, EC 2.6.1.52). Catalysed by phosphoserine aminotransferase: serC (ACOAPY_07920).
3) O-Phospho-L-serine => L-Serine. O-Phospho-L-serine + H2O <=> L-Serine + Orthophosphate (R00582, EC 3.1.3.3). Catalysed by phosphoserine phosphatase: serB (ACOAPY_18645); phosphoserine / homoserine phosphotransferase: thrH (ACOAPY_11435).

[Further reactions]
* Pyruvate => (S)-2-Acetolactate. (S)-2-Acetolactate + CO2 <=> 2 Pyruvate (R00226, EC 2.2.1.6). Catalysed by acetolactate synthase I/III small subunit: ilvN (ACOAPY_17255).
* 2-Oxobutanoate => (S)-2-Aceto-2-hydroxybutanoate. Pyruvate + 2-Oxobutanoate <=> (S)-2-Aceto-2-hydroxybutanoate + CO2 (R08648, EC 2.2.1.6). Catalysed by acetolactate synthase I/III small subunit: ilvN.
* L-Homoserine => O-Phospho-L-homoserine. ATP + L-Homoserine <=> ADP + O-Phospho-L-homoserine (R01771, EC 2.7.1.39). Catalysed by phosphoserine / homoserine phosphotransferase: thrH.
* L-Homocysteine => L-Methionine. 5-Methyltetrahydropteroyltri-L-glutamate + L-Homocysteine <=> Tetrahydropteroyltri-L-glutamate + L-Methionine (R04405, EC 2.1.1.14). Catalysed by 5-methyltetrahydropteroyltriglutamate--homocysteine methyltransferase: metE (ACOAPY_07505).
* N-(L-Arginino)succinate => L-Arginine + Fumarate. N-(L-Arginino)succinate <=> Fumarate + L-Arginine (R01086, EC 4.3.2.1). Catalysed by argininosuccinate lyase: argH (ACOAPY_02165).
* 2-Dehydro-3-deoxy-D-arabino-heptonate 7-phosphate => 3-Dehydroquinate. 2-Dehydro-3-deoxy-D-arabino-heptonate 7-phosphate <=> 3-Dehydroquinate + Orthophosphate (R03083, EC 4.2.3.4). Catalysed by 3-dehydroquinate synthase: aroB (ACOAPY_19035).
* 3-Dehydroquinate => 3-Dehydroshikimate. 3-Dehydroquinate <=> 3-Dehydroshikimate + H2O (R03084, EC 4.2.1.10). Catalysed by 3-dehydroquinate dehydratase II: aroQ (ACOAPY_16815).
* Glycerone phosphate <=> D-Glyceraldehyde 3-phosphate. D-Glyceraldehyde 3-phosphate <=> Glycerone phosphate (R01015, EC 5.3.1.1). Catalysed by triosephosphate isomerase (TIM): tpiA (ACOAPY_04980).
* Phosphoenolpyruvate => Pyruvate. ATP + Pyruvate <=> ADP + Phosphoenolpyruvate (R00200, EC 2.7.1.40). Catalysed by pyruvate kinase: pyk (ACOAPY_06535).
* L-Threonine => 2-Oxobutanoate. L-Threonine <=> 2-Oxobutanoate + Ammonia (R00996, EC 4.3.1.19). Catalysed by threonine dehydratase: ilvA (ACOAPY_20210).
* L-Methionine => S-Adenosyl-L-methionine. Orthophosphate + Diphosphate + S-Adenosyl-L-methionine <=> ATP + L-Methionine + H2O (R00177, EC 2.5.1.6). Catalysed by S-adenosylmethionine synthetase: metK (ACOAPY_19670).
* Chorismate => Anthranilate. Chorismate + Ammonia <=> Anthranilate + Pyruvate + H2O (R00985, EC 4.1.3.27). Catalysed by anthranilate synthase component I: trpE (ACOAPY_03145).
* Chorismate => Anthranilate. Chorismate + L-Glutamine <=> Anthranilate + Pyruvate + L-Glutamate (R00986, EC 4.1.3.27). Catalysed by anthranilate synthase component I: trpE.
* D-Ribulose 5-phosphate <=> D-Ribose 5-phosphate. D-Ribose 5-phosphate <=> D-Ribulose 5-phosphate (R01056, EC 5.3.1.6). Catalysed by ribose 5-phosphate isomerase A: rpiA (ACOAPY_20205).
* L-Glutamate => L-Glutamyl 5-phosphate. ATP + L-Glutamate <=> ADP + L-Glutamyl 5-phosphate (R00239, EC 2.7.2.11). Catalysed by glutamate 5-kinase: proB (ACOAPY_04275).
* (R)-2-Methylmalate => 2-Methylmaleate. (R)-2-Methylmalate <=> 2-Methylmaleate + H2O (R03896, EC 4.2.1.35). Catalysed by 3-isopropylmalate/(R)-2-methylmalate dehydratase small subunit: leuD (ACOAPY_08575).
* 2-Methylmaleate => D-erythro-3-Methylmalate. 2-Methylmaleate + H2O <=> D-erythro-3-Methylmalate (R03898, EC 4.2.1.35). Catalysed by 3-isopropylmalate/(R)-2-methylmalate dehydratase small subunit: leuD.
* Phenylpyruvate => L-Phenylalanine. L-Phenylalanine + 2-Oxoglutarate <=> Phenylpyruvate + L-Glutamate (R00694, EC 2.6.1.9). Catalysed by histidinol-phosphate aminotransferase: hisC (ACOAPY_07930), hisC (ACOAPY_17585).
* 3-(4-Hydroxyphenyl)pyruvate => L-Tyrosine. L-Tyrosine + 2-Oxoglutarate <=> 3-(4-Hydroxyphenyl)pyruvate + L-Glutamate (R00734, EC 2.6.1.9). Catalysed by histidinol-phosphate aminotransferase: hisC.
* L-Serine => O-Acetyl-L-serine. L-Serine + Acetyl-CoA <=> O-Acetyl-L-serine + CoA (R00586, EC 2.3.1.30). Catalysed by serine O-acetyltransferase: cysE (ACOAPY_05340).
* D-Ribose 5-phosphate => 5-Phospho-alpha-D-ribose 1-diphosphate. ATP + D-Ribose 5-phosphate <=> AMP + 5-Phospho-alpha-D-ribose 1-diphosphate (R01049, EC 2.7.6.1). Catalysed by ribose-phosphate pyrophosphokinase: ACOAPY_17135.
* 3-(Imidazol-4-yl)-2-oxopropyl phosphate => L-Histidinol phosphate. L-Histidinol phosphate + 2-Oxoglutarate <=> 3-(Imidazol-4-yl)-2-oxopropyl phosphate + L-Glutamate (R03243, EC 2.6.1.9). Catalysed by histidinol-phosphate aminotransferase: hisC.
* alpha-Isopropylmalate => (2R,3S)-3-Isopropylmalate. (2R,3S)-3-Isopropylmalate <=> alpha-Isopropylmalate (R10170, EC 4.2.1.33). Catalysed by 3-isopropylmalate/(R)-2-methylmalate dehydratase small subunit: leuD.
* L-Glutamine => L-Glutamate. 2 L-Glutamate + NADP+ <=> L-Glutamine + 2-Oxoglutarate + NADPH + H+ (R00114, EC 1.4.1.13). Catalysed by glutamate synthase (NADPH) large chain: gltB (ACOAPY_19025).
* L-Serine => Pyruvate. L-Serine <=> Pyruvate + Ammonia (R00220, EC 4.3.1.19). Catalysed by threonine dehydratase: ilvA.
* O-Acetyl-L-serine => S-Sulfo-L-cysteine. O-Acetyl-L-serine + Thiosulfate <=> S-Sulfo-L-cysteine + Acetate (R03132, EC 2.5.1.144). Catalysed by S-sulfo-L-cysteine synthase (O-acetyl-L-serine-dependent): cysM (ACOAPY_06730).
* L-Histidinol => L-Histidine. L-Histidinol + 2 NAD+ + H2O <=> L-Histidine + 2 NADH + 2 H+ (R01158, EC 1.1.1.23). Catalysed by histidinol dehydrogenase: hisD (ACOAPY_17590).

[Modules complete in this genome]
* Citrate cycle, first carbon oxidation, oxaloacetate => 2-oxoglutarate (M00010)
* PRPP biosynthesis, ribose-5P => PRPP (M00005)
* Pentose phosphate pathway, non-oxidative phase, fructose-6P => ribose-5P (M00007)
* Lysine biosynthesis, succinyl-DAP pathway, aspartate => lysine (M00016)
* Isoleucine biosynthesis, threonine => 2-oxobutanoate => isoleucine (M00570)
